One subsystem of 892 (emmaatlls/git_repository_emma), a genome-scale metabolic model of an organism or community that the file does not name: 4 reactions and 3 genes.
The model file names no subsystems; reactions are grouped by the subsystem or pathway that their identifiers have in BiGG, VMH, KEGG or MetaCyc, so a group may be only a fragment of its pathway.

1. Selenate adenylyltransferase, EC 2.7.7.4
   ATP + H+ + Selenate → Adenylylselenate + Diphosphate  (cytosol)
   Genes: OIDAAP_00071 and OIDAAP_00072

2. Adenylyl-selenate kinase, EC 2.7.1.25
   Adenylylselenate + ATP → 3'-Phosphoadenylylselenate + ADP + H+  (cytosol)
   Genes: OIDAAP_00071 and OIDAAP_00072

3. O3-Acetyl-L-serine acetate-lyase (adding hydrogen sulfide), cytosol, EC 2.5.1.47
   O-Acetyl-L-serine + Selenide → Acetate + Selenocysteine  (cytosol)

4. Selenocysteine lyase (nadph)
   NADPH + Selenocysteine → L-Alanine + NADP+ + Selenide  (cytosol)
   Genes: OIDAAP_06459

Genes: OIDAAP_00071, OIDAAP_00072, OIDAAP_06459

Subsystem: Selenoamino acid metabolism